Cardiolipin Biosynthesis CL(a-13:0/a-25:0/a-17:0/i-15:0)[rac] (SMP0425590)

Organism: Mus musculus
Category: Metabolite Pathway / Metabolic

Description:
Cardiolipin (CL) is an important component of the inner mitochondrial membrane where it constitutes about 20% of the total lipid composition. It is essential for the optimal function of numerous enzymes that are involved in mitochondrial energy metabolism (Wikipedia). Cardiolipin biosynthesis occurs mainly in the mitochondria, but there also exists an alternative synthesis route for CDP-diacylglycerol that takes place in the endoplasmic reticulum. This second route may supplement this pathway. All membrane-localized enzymes are coloured dark green in the image. First, dihydroxyacetone phosphate (or glycerone phosphate) from glycolysis is used by the cytosolic enzyme glycerol-3-phosphate dehydrogenase [NAD(+)] to synthesize sn-glycerol 3-phosphate. Second, the mitochondrial outer membrane enzyme glycerol-3-phosphate acyltransferase esterifies an acyl-group to the sn-1 position of sn-glycerol 3-phosphate to form 1-acyl-sn-glycerol 3-phosphate (lysophosphatidic acid or LPA). Third, the enzyme 1-acyl-sn-glycerol-3-phosphate acyltransferase converts LPA into phosphatidic acid (PA or 1,2-diacyl-sn-glycerol 3-phosphate) by esterifying an acyl-group to the sn-2 position of the glycerol backbone. PA is then transferred to the inner mitochondrial membrane to continue cardiolipin synthesis. Fourth, magnesium-dependent phosphatidate cytidylyltransferase catalyzes the conversion of PA into CDP-diacylglycerol. Fifth, CDP-diacylglycerol--glycerol-3-phosphate 3-phosphatidyltransferase synthesizes phosphatidylglycerophosphate (PGP). Sixth, phosphatidylglycerophosphatase and protein-tyrosine phosphatase dephosphorylates PGP to form phosphatidylglycerol (PG). Last, cardiolipin synthase catalyzes the synthesis of cardiolipin by transferring a phosphatidyl group from a second CDP-diacylglycerol to PG. It requires a divalent metal cation cofactor.

References:
PMID 3027100, PMID 3755721, PMID 3015943, PMID 1721057, PMID 16682971, PMID 16141072